One subsystem of SRR9220022.asm1 (Gibbons-Lab/2021_microbiome_course_data), a genome-scale metabolic model of an organism or community that the file does not name: 17 reactions and 9 genes.
The model file names no subsystems; reactions are grouped by the subsystem or pathway that their identifiers have in BiGG, VMH, KEGG or MetaCyc, so a group may be only a fragment of its pathway.

- Ampicillin [cytosol] + H+ [periplasm] -> Ampicillin [extracellular space] + H+ [cytosol]. Ampicilin  transport out via proton antiport TtgABC system  cytoplasmexternal, encoded by k141_1378_20 or (k141_361_56 and k141_361_57 and k141_445_106).
- Ampicillin [periplasm] + H+ [periplasm] -> Ampicillin [extracellular space] + H+ [cytosol]. Ampicilin  transport out via proton antiport TtgABC system  periplasmexternal, encoded by k141_1378_20 or (k141_361_56 and k141_361_57 and k141_445_106).
- Chloramphenicol [cytosol] + H+ [periplasm] -> Chloramphenicol [extracellular space] + H+ [cytosol]. Chloramphenicol extrusion, encoded by k141_1378_20 or (k141_361_56 and k141_361_57 and k141_445_106).
- ATP [cytosol] + Chloramphenicol [cytosol] + H2O [cytosol] -> ADP [cytosol] + Chloramphenicol [extracellular space] + H+ [cytosol] + Phosphate [cytosol]. Chloramphenicol extrusion via ABC system, encoded by k141_277_46 and k141_379_2.
- Formaldehyde [cytosol] + H+ [periplasm] -> Formaldehyde [extracellular space] + H+ [cytosol]. Formaldehyde extrusion pump, encoded by k141_48_18 and k141_835_45.
- H+ [periplasm] + Indole [cytosol] -> H+ [cytosol] + Indole [extracellular space]. Indole transport out via proton antiport  cytosolexternal, encoded by k141_1378_20 or (k141_361_56 and k141_361_57 and k141_445_106).
- H+ [periplasm] + Indole [periplasm] -> H+ [cytosol] + Indole [extracellular space]. Indole transport out via proton antiport  periplasmexternal, encoded by k141_1378_20 or (k141_361_56 and k141_361_57 and k141_445_106).
- H+ [periplasm] + M-Xylene [cytosol] -> H+ [cytosol] + M-Xylene [extracellular space]. M xylene  transport out via proton antiport  cytosolexternal, encoded by k141_1378_20 or (k141_361_56 and k141_361_57 and k141_445_106).
- H+ [periplasm] + M-Xylene [periplasm] -> H+ [cytosol] + M-Xylene [extracellular space]. M xylene transport out via proton antiport  periplasmexternal, encoded by k141_1378_20 or (k141_361_56 and k141_361_57 and k141_445_106).
- ATP [cytosol] + H2O [cytosol] + Phenylethyl alcohol [cytosol] -> ADP [cytosol] + H+ [cytosol] + Phenylethyl alcohol [extracellular space] + Phosphate [cytosol]. Phenylethanol extrusiont via ABC system, encoded by k141_277_46 and k141_379_2.
- H+ [periplasm] + P-methyltoluene [cytosol] -> H+ [cytosol] + P-methyltoluene [extracellular space]. P xylene  transport out via proton antiport  cytosolexternal, encoded by k141_1378_20 or (k141_361_56 and k141_361_57 and k141_445_106).
- H+ [periplasm] + P-methyltoluene [periplasm] -> H+ [cytosol] + P-methyltoluene [extracellular space]. P xylene transport out via proton antiport  periplasmexternal, encoded by k141_1378_20 or (k141_361_56 and k141_361_57 and k141_445_106).
- H+ [periplasm] + Toluene [cytosol] -> H+ [cytosol] + Toluene [extracellular space]. Toluene  transport out via proton antiport  cytosolexternal, encoded by k141_1378_20 or (k141_361_56 and k141_361_57 and k141_445_106).
- H+ [periplasm] + Toluene [cytosol] -> H+ [cytosol] + Toluene [periplasm]. Toluene  transport out via proton antiport  cytosolperiplasm, encoded by k141_361_74.
- H+ [periplasm] + Toluene [periplasm] -> H+ [cytosol] + Toluene [extracellular space]. Toluene transport out via proton antiport  periplasmexternal, encoded by k141_1378_20 or (k141_361_56 and k141_361_57 and k141_445_106).
- H+ [periplasm] + Tetracycline [cytosol] -> H+ [cytosol] + Tetracycline [extracellular space]. Tetracycline transport via TtgABC  system, encoded by k141_1378_20 or (k141_361_56 and k141_361_57 and k141_445_106).
- H+ [periplasm] + Tetracycline [cytosol] -> H+ [cytosol] + Tetracycline [periplasm]. Tetracycline Efflux  MSF, encoded by k141_361_74.

Genes: k141_1378_20, k141_361_56, k141_361_57, k141_445_106, k141_277_46, k141_379_2, k141_48_18, k141_835_45, k141_361_74

Subsystem: Transport, solvent extrusion